Pathway: Vancomycin resistance - Acinetobacter baumannii AB5075-UW
KEGG pathway aban01502
Organism: Acinetobacter baumannii AB5075-UW (Prokaryotes > Bacteria > other Gammaproteobacteria > Acinetobacter)
Derived from the reference map by orthology, which does not show that the pathway is active here.
Class: Human Diseases > Drug resistance: antimicrobial

Genes
  ddlB (ABUW_0148): (GenBank) D-alanine--D-alanine ligase B [K01921; EC 6.3.2.4]
  alr (ABUW_1544): (GenBank) alanine racemase [K01775; EC 5.1.1.1]
  dadX (ABUW_3788): (GenBank) alanine racemase [K01775; EC 5.1.1.1]
  murF (ABUW_0285): (GenBank) UDP-N-acetylmuramoylalanyl-D-glutamyl-2,6-diaminopimelate--D-alanyl-D-alanyl ligase [K01929; EC 6.3.2.10]
  mraY (ABUW_0286): (GenBank) phospho-N-acetylmuramoyl-pentapeptide-transferase [K01000; EC 2.7.8.13]
  murG (ABUW_0146): (GenBank) undecaprenyldiphospho-muramoylpentapeptide beta-N-acetylglucosaminyltransferase [K02563; EC 2.4.1.227]
